AGORA2 Staphylococcus aureus M0312: Terpenoid backbone biosynthesis
Organism: Staphylococcus aureus M0312
7 reactions and 5 genes.

- 2-trans,6-trans,10-trans-geranylgeranyl diphosphate(3-) + Isopentenyl diphosphate → all-trans-Pentaprenyl diphosphate + Diphosphate in the cytosol. geranylgeranyltranstransferase (EC 2.5.1.81), encoded by B961_RS08645 or B961_RS08655. MetaNetX MNXR71442.
- Isopentenyl diphosphate + all-trans-Pentaprenyl diphosphate → all-trans-Hexaprenyl diphosphate + Diphosphate in the cytosol. trans-pentaprenyltranstransferase (EC 2.5.1.90), encoded by B961_RS08645 or B961_RS08655. MetaNetX MNXR74519.
- all-trans-Hexaprenyl diphosphate + Isopentenyl diphosphate → all-trans-Heptaprenyl diphosphate + Diphosphate in the cytosol. trans-hexaprenyltranstransferase (EC 2.5.1.30), encoded by B961_RS08645 and B961_RS08655. MetaNetX MNXR69238.
- all-trans-Heptaprenyl diphosphate + Isopentenyl diphosphate → all-trans-Octaprenyl diphosphate + Diphosphate in the cytosol. all-trans-Heptaprenyltransferase (EC 2.5.1.90), no gene assigned. MetaNetX MNXR74518.
- 2-C-methyl-D-erythritol 4-phosphate + CTP + H+ → 4-(cytidine 5-diphospho)-2-C-methyl-D-erythritol + Diphosphate in the cytosol. 2-C-methyl-D-erythritol 4-phosphate cytidylyltransferase (EC 2.7.7.60), encoded by B961_RS17005 or B961_RS17025. MetaNetX MNXR69431.
- 4-(cytidine 5-diphospho)-2-C-methyl-D-erythritol + ATP → 2-phospho-4-(cytidine 5-diphospho)-2-C-methyl-D-erythritol + ADP + H+ in the cytosol. 4-(cytidine 5-diphospho)-2-C-methyl-D-erythritol kinase (EC 2.7.1.148), encoded by B961_RS03375. MetaNetX MNXR1102.
- Farnesyl diphosphate + 4 Isopentenyl diphosphate → all-trans-Heptaprenyl diphosphate + 4 Diphosphate in the cytosol. prenyl transferase (EC 2.5.1.30), no gene assigned.

Genes: B961_RS03375, B961_RS08645, B961_RS08655, B961_RS17005, B961_RS17025